Pathway: Peroxisome - Escherichia coli ATCC 8739
KEGG pathway ecl04146
Organism: Escherichia coli ATCC 8739 (Prokaryotes > Bacteria > Enterobacteria > Escherichia)
Genes are placed on KEGG's reference pathway by orthology. The organism may not use every step.
Class: Cellular Processes > Transport and catabolism

Peroxisomes are essential organelles that play a key role in redox signalling and lipid homeostasis. They contribute to many crucial metabolic processes such as fatty acid oxidation, biosynthesis of ether lipids and free radical detoxification. The biogenesis of peroxisomes starts with the early peroxins PEX3, PEX16 and PEX19 and proceeds via several steps. The import of membrane proteins into peroxisomes needs PEX19 for recognition, targeting and insertion via docking at PEX3. Matrix proteins in the cytosol are recognized by peroxisomal targeting signals (PTS) and transported to the docking complex at the peroxisomal membrane. Peroxisomes' deficiencies lead to severe and often fatal inherited peroxisomal disorders (PD). PDs are usually classified in two groups. The first group is disorders of peroxisome biogenesis which include Zellweger syndrome, and the second group is single peroxisomal enzyme deficiencies.

[Genes]
* EcolC_1828: AMP-dependent synthetase and ligase [K01897; EC 6.2.1.3]
* EcolC_4029: NUDIX hydrolase [K03426; EC 3.6.1.22]
* EcolC_2467: isocitrate dehydrogenase, NADP-dependent [K00031; EC 1.1.1.42]
* EcolC_1900: Catalase [K03781; EC 1.11.1.6]
* EcolC_1983: Superoxide dismutase [K04565; EC 1.15.1.1]
* EcolC_1973: Superoxide dismutase [K04564; EC 1.15.1.1]
* EcolC_4109: Superoxide dismutase [K04564; EC 1.15.1.1]
